One subsystem of Path2Models BMID000000140328, a genome-scale metabolic model of Tropheryma whipplei (strain Twist): 12 reactions and 10 genes.
The model assigns no subsystems; reactions are grouped by the KEGG pathway of their KEGG reaction, so a group may be only a fragment of its pathway. Arrows are two-way because the pipeline did not curate directions.

reaction | equation | compartment | EC | gene rule | PMID
ATP:D-ribose-5-phosphate diphosphotransferase | H(+) + AMP + 5-phosphoribosyl diphosphate <=> ATP + D-ribose 5-phosphate | intracellular | 2.7.6.1 | TWT187 | -
Sedoheptulose-7-phosphate:D-glyceraldehyde-3-phosphate glycolaldehyde transferase | sedoheptulose 7-phosphate(2-) + D-glyceraldehyde 3-phosphate <=> D-xylulose 5-phosphate(2-) + D-ribose 5-phosphate | intracellular | 2.2.1.1 | TWT340 | -
D-ribose-5-phosphate aldose-ketose-isomerase | D-ribulose 5-phosphate(2-) <=> D-ribose 5-phosphate | intracellular | 5.3.1.20, 5.3.1.6 | TWT397 | -
D-Ribulose-5-phosphate 3-epimerase | D-xylulose 5-phosphate(2-) <=> D-ribulose 5-phosphate(2-) | intracellular | 5.1.3.1 | TWT357 | -
6-phospho-D-gluconate:NADP+ 2-oxidoreductase (decarboxylating) | CO(2) + D-ribulose 5-phosphate(2-) + NADPH <=> 6-phosphonatooxy-D-gluconate + NADP(+) | intracellular | 1.1.1.-, 1.1.1.44 | TWT492 | -
6-Phospho-D-glucono-1,5-lactone lactonohydrolase | H2O + 6-O-phosphono-D-glucono-1,5-lactone <=> H(+) + 6-phosphonatooxy-D-gluconate | intracellular | 3.1.1.31 | TWT308 | -
D-glucose-6-phosphate:NADP+ 1-oxidoreductase | H(+) + 6-O-phosphono-D-glucono-1,5-lactone + NADPH <=> NADP(+) + beta-D-glucose 6-phosphate(2-) | intracellular | 1.1.1.49 | TWT343 | -
alpha-D-Glucose 6-phosphate ketol-isomerase | alpha-D-glucose 6-phosphate(2-) <=> beta-D-glucose 6-phosphate(2-) | intracellular | 5.1.3.15, 5.3.1.9 | TWT342 | -
D-Fructose 6-phosphate:D-glyceraldehyde-3-phosphate glycolaldehyde transferase | D-xylulose 5-phosphate(2-) + D-erythrose 4-phosphate(2-) <=> D-glyceraldehyde 3-phosphate + beta-D-fructofuranose 6-phosphate(2-) | intracellular | 2.2.1.1 | TWT340 | -
sedoheptulose-7-phosphate:D-glyceraldehyde-3-phosphate glyceronetransferase | D-erythrose 4-phosphate(2-) + beta-D-fructofuranose 6-phosphate(2-) <=> sedoheptulose 7-phosphate(2-) + D-glyceraldehyde 3-phosphate | intracellular | 2.2.1.2 | TWT341 | -
alpha-D-Glucose 6-phosphate ketol-isomerase | beta-D-fructofuranose 6-phosphate(2-) <=> alpha-D-glucose 6-phosphate(2-) | intracellular | 5.3.1.9 | TWT342 | -
ATP:2-dehydro-3-deoxy-D-gluconate 6-phosphotransferase | H(+) + 2-dehydro-3-deoxy-6-phosphonato-D-gluconate(3-) + ADP <=> ATP + 2-dehydro-3-deoxy-D-gluconate | intracellular | 2.7.1.45 | TWT646 | -

Subsystem: Pentose phosphate pathway